Path2Models BMID000000142123: Valine, leucine and isoleucine biosynthesis
Organism: Chlamydia trachomatis serovar D (strain D-LC)
1 reaction and 1 gene.
The model assigns no subsystems; reactions are grouped by the KEGG pathway of their KEGG reaction, so a group may be only a fragment of its pathway. Arrows are two-way because the pipeline did not curate directions.

1. L-leucine:NAD+ oxidoreductase (deaminating), EC 1.4.1.9
   H(+) + NADH(2-) + NH4(+) + 4-methyl-2-oxopentanoate <=> L-leucine zwitterion + H2O + NAD(+)  (intracellular)
   Genes: MetaCyc_GJU4_822_MONOMER